Pathway: Glyoxylate and dicarboxylate metabolism - Xanthomonas campestris pv. campestris 8004
KEGG pathway xcb00630
Organism: Xanthomonas campestris pv. campestris 8004 (Prokaryotes > Bacteria > other Gammaproteobacteria > Xanthomonas)
The steps and any description are KEGG's general ones. This genome's genes are matched to them by orthology.
Class: Metabolism > Carbohydrate metabolism

[Glyoxylate cycle (module M00012, complete in this genome)]
Step 1: Acetyl-CoA + Oxaloacetate <=> Citrate. Citrate + CoA <=> Acetyl-CoA + H2O + Oxaloacetate (R00351, EC 2.3.3.1). Catalysed by citrate synthase: XC_0944.
Step 2: Citrate <=> cis-Aconitate. Citrate <=> cis-Aconitate + H2O (R01325, EC 4.2.1.3). Catalysed by aconitate hydratase: XC_2329; aconitate hydratase 2 / 2-methylisocitrate dehydratase: XC_2326.
Step 3: cis-Aconitate <=> Isocitrate. Isocitrate <=> cis-Aconitate + H2O (R01900, EC 4.2.1.3). Catalysed by aconitate hydratase: XC_2329; aconitate hydratase 2 / 2-methylisocitrate dehydratase: XC_2326.
Step 4: Isocitrate => Glyoxylate. Isocitrate <=> Succinate + Glyoxylate (R00479, EC 4.1.3.1). Catalysed by isocitrate/methylisocitrate lyase: XC_0248.
Step 5: Acetyl-CoA + Glyoxylate <=> (S)-Malate. (S)-Malate + CoA <=> Acetyl-CoA + H2O + Glyoxylate (R00472, EC 2.3.3.9). Catalysed by malate synthase: XC_0247.
Step 6: (S)-Malate <=> Oxaloacetate. (S)-Malate + NAD+ <=> Oxaloacetate + NADH + H+ (R00342, EC 1.1.1.37). Catalysed by malate dehydrogenase: XC_3307.

[Further reactions]
- Acetyl-CoA => Acetoacetyl-CoA. 2 Acetyl-CoA <=> CoA + Acetoacetyl-CoA (R00238, EC 2.3.1.9). Catalysed by acetyl-CoA C-acetyltransferase: XC_2943, XC_0204.
- Acetoacetyl-CoA => (R)-3-Hydroxybutanoyl-CoA. (R)-3-Hydroxybutanoyl-CoA + NADP+ <=> Acetoacetyl-CoA + NADPH + H+ (R01977, EC 1.1.1.36). Catalysed by acetoacetyl-CoA reductase: XC_1821, XC_0809.
- 2-Phosphoglycolate => Glycolate. 2-Phosphoglycolate + H2O <=> Glycolate + Orthophosphate (R01334, EC 3.1.3.18). Catalysed by phosphoglycolate phosphatase: XC_0581, XC_3649, XC_0977.
- Hydrogen peroxide => Oxygen. 2 Hydrogen peroxide <=> Oxygen + 2 H2O (R00009, EC 1.11.1.6). Catalysed by catalase: XC_3139, XC_4037, XC_3993.
- Glycine => L-Serine. 5,10-Methylenetetrahydrofolate + Glycine + H2O <=> Tetrahydrofolate + L-Serine (R00945, EC 2.1.2.1). Catalysed by glycine hydroxymethyltransferase: XC_3544.
- Hydroxypyruvate => D-Glycerate. D-Glycerate + NAD+ <=> Hydroxypyruvate + NADH + H+ (R01388, EC 1.1.1.81). Catalysed by glyoxylate/hydroxypyruvate/2-ketogluconate reductase: XC_1568.
- Hydroxypyruvate => D-Glycerate. D-Glycerate + NADP+ <=> Hydroxypyruvate + NADPH + H+ (R01392, EC 1.1.1.79, 1.1.1.81). Catalysed by glyoxylate/hydroxypyruvate/2-ketogluconate reductase: XC_1568.
- Glycine => Ammonia. Glycine + Tetrahydrofolate + NAD+ <=> 5,10-Methylenetetrahydrofolate + Ammonia + CO2 + NADH + H+ (R01221, EC 1.4.1.27). Catalysed by glycine cleavage system P protein (glycine dehydrogenase): XC_3135; dihydrolipoyl dehydrogenase: XC_2751, XC_3689; glycine cleavage system T protein (aminomethyltransferase): XC_1232; glycine cleavage system H protein: XC_1233.
- Formate <=> CO2. Formate + NAD+ <=> H+ + CO2 + NADH (R00519, EC 1.17.1.9). Catalysed by formate dehydrogenase major subunit: XC_1452.
- Glycolate <=> Glyoxylate. Glycolate + NADP+ <=> Glyoxylate + NADPH + H+ (R00465, EC 1.1.1.79). Catalysed by glyoxylate/hydroxypyruvate/2-ketogluconate reductase: XC_1568.
- L-Glutamate => L-Glutamine. ATP + L-Glutamate + Ammonia <=> ADP + Orthophosphate + L-Glutamine (R00253, EC 6.3.1.2). Catalysed by glutamine synthetase: XC_1768, XC_1770, XC_0194.
- D-Glycerate => 2-Phospho-D-glycerate. D-Glycerate + ATP <=> 2-Phospho-D-glycerate + ADP (R08572, EC 2.7.1.165). Catalysed by glycerate 2-kinase: XC_4315.
- Acetate => Acetyl-CoA. ATP + Acetate + CoA <=> AMP + Diphosphate + Acetyl-CoA (R00235, EC 6.2.1.1). Catalysed by acetyl-CoA synthetase: XC_4149.
- 4-Hydroxy-2-oxoglutarate <=> Pyruvate + Glyoxylate (R00470, EC 4.1.3.42). Catalysed by 2-dehydro-3-deoxyphosphogluconate aldolase / (4S)-4-hydroxy-2-oxoglutarate aldolase: XC_1973.
- N-Formylderivatives => Formate. N-Formyl-L-glutamate + H2O <=> Formate + L-Glutamate (R00525, EC 3.5.1.68). Catalysed by N-formylglutamate deformylase: XC_2656.
- N-Formylderivatives => Formate. 10-Formyltetrahydrofolate + H2O <=> Formate + Tetrahydrofolate (R00944, EC 3.5.1.10). Catalysed by formyltetrahydrofolate deformylase: XC_0322.

[Compounds on the reference map, across all species]
Oxygen; CO2; Ammonia; Pyruvate; Acetyl-CoA; L-Glutamate; 2-Oxoglutarate; Hydrogen peroxide; Acetate; Oxaloacetate; Glycine; Succinate; Glyoxylate; Formate; L-Glutamine; L-Serine; Succinyl-CoA; Propanoyl-CoA; Glycerone phosphate; Butanoyl-CoA; (S)-Malate; Citrate; Glycolate; Hydroxypyruvate; 3-Phospho-D-glycerate; Oxalate; D-Glycerate; Glycolaldehyde; Isocitrate; Oxalyl-CoA; Acetoacetyl-CoA; cis-Aconitate; meso-Tartaric acid; 2-Phospho-D-glycerate; (S)-Methylmalonyl-CoA; Formyl-CoA; Crotonoyl-CoA; Pentanoyl-CoA; (R,R)-Tartaric acid; Dihydroxyfumarate; 2-Phosphoglycolate; 4-Hydroxy-2-oxoglutarate; 2-Hydroxy-3-oxopropanoate; D-Ribulose 1,5-bisphosphate; (R)-Methylmalonyl-CoA; Ethylene glycol; Mesaconate; 3-Ethylmalate; 3-Oxalomalate; 3-Propylmalate; Formyl phosphate; 2-Hydroxy-3-oxoadipate; 2-Hydroxy-3-oxosuccinate; trans-2,3-Epoxysuccinate; (R)-3-Hydroxybutanoyl-CoA; L-threo-3-Methylaspartate; L-Malyl-CoA; L-erythro-3-Methylmalyl-CoA; 2-Methylfumaryl-CoA; N-Formylderivatives; (2S)-Ethylmalonyl-CoA; (2S)-Methylsuccinyl-CoA; (2R)-Ethylmalonyl-CoA; D-Ribulose 1-phosphate

[Modules complete in this genome]
- Glyoxylate cycle (M00012)
- Glycine cleavage system (M00621)

[Related pathways]
- Glycolysis / Gluconeogenesis; Citrate cycle (TCA cycle); Pentose phosphate pathway; Ascorbate and aldarate metabolism; Fatty acid degradation; Purine metabolism; Alanine, aspartate and glutamate metabolism; Glycine, serine and threonine metabolism; Pyruvate metabolism; Carbon fixation by Calvin cycle; Vitamin B6 metabolism; Nitrogen metabolism
